Carbon metabolism - Pseudoalteromonas aliena
KEGG pathway paln01200
Organism: Pseudoalteromonas aliena (Prokaryotes > Bacteria > other Gammaproteobacteria > Pseudoalteromonas)
Derived from the reference map by orthology, which does not show that the pathway is active here.
Only part of this genome's gene assignments is listed here.
Class: Pathway map

[Pentose phosphate pathway (Pentose phosphate cycle) (module M00004, complete in this genome)]
1. beta-D-Glucose 6-phosphate => D-Glucono-1,5-lactone 6-phosphate. beta-D-Glucose 6-phosphate + NADP+ <=> D-Glucono-1,5-lactone 6-phosphate + NADPH + H+ (R02736, EC 1.1.1.363, 1.1.1.49). Catalysed by glucose-6-phosphate 1-dehydrogenase: B0W48_14990. Alternatively: beta-D-Glucose 6-phosphate + NAD+ <=> D-Glucono-1,5-lactone 6-phosphate + NADH + H+ (R10907, EC 1.1.1.363). Catalysed by glucose-6-phosphate 1-dehydrogenase: B0W48_14990.
2. D-Glucono-1,5-lactone 6-phosphate => 6-Phospho-D-gluconate. D-Glucono-1,5-lactone 6-phosphate + H2O <=> 6-Phospho-D-gluconate (R02035, EC 3.1.1.31). Catalysed by 6-phosphogluconolactonase: B0W48_14995.
3. 6-Phospho-D-gluconate => D-Ribulose 5-phosphate. 6-Phospho-D-gluconate + NADP+ <=> D-Ribulose 5-phosphate + CO2 + NADPH + H+ (R01528, EC 1.1.1.44). Catalysed by 6-phosphogluconate dehydrogenase: B0W48_17580. Alternatively: 6-Phospho-D-gluconate + NAD+ <=> D-Ribulose 5-phosphate + CO2 + NADH + H+ (R10221, EC 1.1.1.343). Catalysed by 6-phosphogluconate dehydrogenase: B0W48_17580.
4. D-Ribulose 5-phosphate <=> D-Xylulose 5-phosphate (R01529, EC 5.1.3.1). Catalysed by ribulose-phosphate 3-epimerase: B0W48_06405.
5. From the product of step 3: D-Ribulose 5-phosphate <=> D-Ribose 5-phosphate. D-Ribose 5-phosphate <=> D-Ribulose 5-phosphate (R01056, EC 5.3.1.6). Catalysed by ribose 5-phosphate isomerase A: B0W48_11795.
6. D-Ribose 5-phosphate + D-Xylulose 5-phosphate <=> Sedoheptulose 7-phosphate + D-Glyceraldehyde 3-phosphate. Sedoheptulose 7-phosphate + D-Glyceraldehyde 3-phosphate <=> D-Ribose 5-phosphate + D-Xylulose 5-phosphate (R01641, EC 2.2.1.1). Catalysed by transketolase: B0W48_11820.
7. Sedoheptulose 7-phosphate + D-Glyceraldehyde 3-phosphate <=> D-Erythrose 4-phosphate + D-Fructose 6-phosphate (R08575, EC 2.2.1.2). Catalysed by transaldolase: B0W48_11045.
8. D-Erythrose 4-phosphate + D-Xylulose 5-phosphate <=> D-Fructose 6-phosphate + D-Glyceraldehyde 3-phosphate. D-Fructose 6-phosphate + D-Glyceraldehyde 3-phosphate <=> D-Erythrose 4-phosphate + D-Xylulose 5-phosphate (R01067, EC 2.2.1.1). Catalysed by transketolase: B0W48_11820.
9. D-Fructose 6-phosphate <=> alpha-D-Glucose 6-phosphate. alpha-D-Glucose 6-phosphate <=> D-Fructose 6-phosphate (R13199, EC 5.3.1.9). Catalysed by glucose-6-phosphate isomerase: B0W48_14985.
10. alpha-D-Glucose 6-phosphate <=> beta-D-Glucose 6-phosphate (R02739, EC 5.3.1.9). Catalysed by glucose-6-phosphate isomerase: B0W48_14985.

[Citrate cycle (TCA cycle, Krebs cycle) (module M00009, complete in this genome)]
1. Acetyl-CoA + Oxaloacetate <=> Citrate. Citrate + CoA <=> Acetyl-CoA + H2O + Oxaloacetate (R00351, EC 2.3.3.1, 2.3.3.5). Catalysed by citrate synthase: B0W48_17455; 2-methylcitrate synthase: B0W48_18500.
2. Citrate => Isocitrate. Citrate <=> cis-Aconitate + H2O (R01325, EC 4.2.1.3). Catalysed by aconitate hydratase: B0W48_09280; aconitate hydratase 2 / 2-methylisocitrate dehydratase: B0W48_09445. Then: Isocitrate <=> cis-Aconitate + H2O (R01900, EC 4.2.1.3). Catalysed by aconitate hydratase: B0W48_09280; aconitate hydratase 2 / 2-methylisocitrate dehydratase: B0W48_09445. Alternatively: Citrate <=> Isocitrate (R01324, EC 4.2.1.3). Catalysed by aconitate hydratase: B0W48_09280; aconitate hydratase 2 / 2-methylisocitrate dehydratase: B0W48_09445.
3. Isocitrate => 2-Oxoglutarate. Isocitrate + NADP+ <=> Oxalosuccinate + NADPH + H+ (R01899, EC 1.1.1.42). Catalysed by isocitrate dehydrogenase: B0W48_15595, B0W48_17750. Then: Oxalosuccinate <=> 2-Oxoglutarate + CO2 (R00268, EC 1.1.1.42). Catalysed by isocitrate dehydrogenase: B0W48_15595, B0W48_17750. Alternatively: Isocitrate + NADP+ <=> 2-Oxoglutarate + CO2 + NADPH + H+ (R00267, EC 1.1.1.42). Catalysed by isocitrate dehydrogenase: B0W48_15595, B0W48_17750. Alternatively: Isocitrate + NAD+ <=> 2-Oxoglutarate + CO2 + NADH + H+ (R00709, EC 1.1.1.41). Catalysed by isocitrate dehydrogenase (NAD+): B0W48_01155.
4. 2-Oxoglutarate + Enzyme N6-(lipoyl)lysine => [Dihydrolipoyllysine-residue succinyltransferase] S-succinyldihydrolipoyllysine. 2-Oxoglutarate + Thiamin diphosphate <=> 3-Carboxy-1-hydroxypropyl-ThPP + CO2 (R00621, EC 1.2.4.2). Catalysed by 2-oxoglutarate dehydrogenase E1 component: B0W48_17430. Then: 3-Carboxy-1-hydroxypropyl-ThPP + Enzyme N6-(lipoyl)lysine <=> [Dihydrolipoyllysine-residue succinyltransferase] S-succinyldihydrolipoyllysine + Thiamin diphosphate (R03316, EC 1.2.4.2). Catalysed by 2-oxoglutarate dehydrogenase E1 component: B0W48_17430. Alternatively: 2-Oxoglutarate + Enzyme N6-(lipoyl)lysine <=> [Dihydrolipoyllysine-residue succinyltransferase] S-succinyldihydrolipoyllysine + CO2 (R01700, EC 1.2.4.2). Catalysed by 2-oxoglutarate dehydrogenase E1 component: B0W48_17430.
5. [Dihydrolipoyllysine-residue succinyltransferase] S-succinyldihydrolipoyllysine => Succinyl-CoA + Enzyme N6-(dihydrolipoyl)lysine. Succinyl-CoA + Enzyme N6-(dihydrolipoyl)lysine <=> CoA + [Dihydrolipoyllysine-residue succinyltransferase] S-succinyldihydrolipoyllysine (R02570, EC 2.3.1.61). Catalysed by 2-oxoglutarate dehydrogenase E2 component (dihydrolipoamide succinyltransferase): B0W48_17425.
6. Enzyme N6-(dihydrolipoyl)lysine => Enzyme N6-(lipoyl)lysine. Enzyme N6-(dihydrolipoyl)lysine + NAD+ <=> Enzyme N6-(lipoyl)lysine + NADH + H+ (R07618, EC 1.8.1.4). Catalysed by dihydrolipoyl dehydrogenase: B0W48_10580, B0W48_12280.
7. Succinyl-CoA <=> Succinate. ATP + Succinate + CoA <=> ADP + Orthophosphate + Succinyl-CoA (R00405, EC 6.2.1.5). Catalysed by succinyl-CoA synthetase alpha subunit: B0W48_17415; succinyl-CoA synthetase beta subunit: B0W48_17420.
8. Succinate <=> Fumarate. Quinone + Succinate <=> Hydroquinone + Fumarate (R02164, EC 1.3.5.1). Catalysed by succinate dehydrogenase flavoprotein subunit: B0W48_17440; succinate dehydrogenase iron-sulfur subunit: sdhB (B0W48_17435); succinate dehydrogenase cytochrome b subunit: B0W48_17450; succinate dehydrogenase membrane anchor subunit: B0W48_17445.
9. Fumarate <=> (S)-Malate. (S)-Malate <=> Fumarate + H2O (R01082, EC 4.2.1.2). Catalysed by fumarate hydratase, class I: B0W48_15120; fumarate hydratase, class II: aspA (B0W48_08475).
10. (S)-Malate <=> Oxaloacetate. (S)-Malate + NAD+ <=> Oxaloacetate + NADH + H+ (R00342, EC 1.1.1.37). Catalysed by malate dehydrogenase: B0W48_10625.

[Glycolysis, core module involving three-carbon compounds (module M00002, complete in this genome)]
1. Glycerone phosphate <=> D-Glyceraldehyde 3-phosphate. D-Glyceraldehyde 3-phosphate <=> Glycerone phosphate (R01015, EC 5.3.1.1). Catalysed by triosephosphate isomerase (TIM): B0W48_19925.
2. D-Glyceraldehyde 3-phosphate <=> 3-Phospho-D-glyceroyl phosphate. D-Glyceraldehyde 3-phosphate + Orthophosphate + NAD+ <=> 3-Phospho-D-glyceroyl phosphate + NADH + H+ (R01061, EC 1.2.1.12). Catalysed by glyceraldehyde 3-phosphate dehydrogenase (phosphorylating): B0W48_14640, B0W48_17175.
3. 3-Phospho-D-glyceroyl phosphate <=> 3-Phospho-D-glycerate. ATP + 3-Phospho-D-glycerate <=> ADP + 3-Phospho-D-glyceroyl phosphate (R01512, EC 2.7.2.3). Catalysed by phosphoglycerate kinase: B0W48_04505.
4. 3-Phospho-D-glycerate <=> 2-Phospho-D-glycerate. 2-Phospho-D-glycerate <=> 3-Phospho-D-glycerate (R01518, EC 5.4.2.11, 5.4.2.12). Catalysed by 2,3-bisphosphoglycerate-dependent phosphoglycerate mutase: B0W48_19955; 2,3-bisphosphoglycerate-independent phosphoglycerate mutase: B0W48_10450.
5. 2-Phospho-D-glycerate <=> Phosphoenolpyruvate. 2-Phospho-D-glycerate <=> Phosphoenolpyruvate + H2O (R00658, EC 4.2.1.11). Catalysed by enolase 1/2/3: B0W48_12170.
6. Phosphoenolpyruvate => Pyruvate. ATP + Pyruvate <=> ADP + Phosphoenolpyruvate (R00200, EC 2.7.1.40). Catalysed by pyruvate kinase: B0W48_17585.

[Methylcitrate cycle (module M00982, complete in this genome)]
1. Oxaloacetate + Propanoyl-CoA <=> 2-Methylcitrate. 2-Methylcitrate + CoA <=> Propanoyl-CoA + Oxaloacetate + H2O (R00931, EC 2.3.3.5). Catalysed by 2-methylcitrate synthase: B0W48_18500.
2. 2-Methylcitrate => 2-Methyl-trans-aconitate. 2-Methylcitrate <=> 2-Methyl-trans-aconitate + H2O (R11263, EC 4.2.1.117). Catalysed by 2-methylcitrate dehydratase (2-methyl-trans-aconitate forming): B0W48_18495.
3. 2-Methyl-trans-aconitate => (Z)-But-2-ene-1,2,3-tricarboxylate. Reaction R11264.
4. (Z)-But-2-ene-1,2,3-tricarboxylate <=> (2S,3R)-3-Hydroxybutane-1,2,3-tricarboxylate. (2S,3R)-3-Hydroxybutane-1,2,3-tricarboxylate <=> (Z)-But-2-ene-1,2,3-tricarboxylate + H2O (R04425, EC 4.2.1.99). Catalysed by aconitate hydratase 2 / 2-methylisocitrate dehydratase: B0W48_09445; aconitate hydratase A / 2-methylisocitrate dehydratase: B0W48_09280.
5. (2S,3R)-3-Hydroxybutane-1,2,3-tricarboxylate <=> Succinate. (2S,3R)-3-Hydroxybutane-1,2,3-tricarboxylate <=> Pyruvate + Succinate (R00409, EC 4.1.3.30). Catalysed by isocitrate/methylisocitrate lyase: B0W48_02030; methylisocitrate lyase: B0W48_18505.
6. Succinate <=> Fumarate. Reaction R02164 (B0W48_17440, sdhB, B0W48_17450, B0W48_17445), as in step 8 of module M00009.
7. Fumarate <=> (S)-Malate. Reaction R01082 (B0W48_15120, aspA), as in step 9 of module M00009.
8. (S)-Malate <=> Oxaloacetate. Reaction R00342 (B0W48_10625), as in step 10 of module M00009.

[Glyoxylate cycle (module M00012, complete in this genome)]
1. Acetyl-CoA + Oxaloacetate <=> Citrate. Reaction R00351 (B0W48_17455, B0W48_18500), as in step 1 of module M00009.
2. Citrate => cis-Aconitate. Reaction R01325 (B0W48_09280, B0W48_09445), as in step 2 of module M00009.
3. cis-Aconitate => Isocitrate. Reaction R01900 (B0W48_09280, B0W48_09445), as in step 2 of module M00009.
4. Isocitrate => Glyoxylate. Isocitrate <=> Succinate + Glyoxylate (R00479, EC 4.1.3.1). Catalysed by isocitrate/methylisocitrate lyase: B0W48_02030.
5. Acetyl-CoA + Glyoxylate <=> (S)-Malate. (S)-Malate + CoA <=> Acetyl-CoA + H2O + Glyoxylate (R00472, EC 2.3.3.9). Catalysed by malate synthase: B0W48_02025.
6. (S)-Malate <=> Oxaloacetate. Reaction R00342 (B0W48_10625), as in step 10 of module M00009.

[Entner-Doudoroff pathway, glucose-6P => glyceraldehyde-3P + pyruvate (module M00008, complete in this genome)]
1. beta-D-Glucose 6-phosphate => D-Glucono-1,5-lactone 6-phosphate. Reaction R02736 (B0W48_14990), as in step 1 of module M00004.
2. D-Glucono-1,5-lactone 6-phosphate => 6-Phospho-D-gluconate. Reaction R02035 (B0W48_14995), as in step 2 of module M00004.
3. 6-Phospho-D-gluconate => 2-Dehydro-3-deoxy-6-phospho-D-gluconate. 6-Phospho-D-gluconate <=> 2-Dehydro-3-deoxy-6-phospho-D-gluconate + H2O (R02036, EC 4.2.1.12). Catalysed by phosphogluconate dehydratase: B0W48_17185.
4. 2-Dehydro-3-deoxy-6-phospho-D-gluconate <=> D-Glyceraldehyde 3-phosphate + Pyruvate (R05605, EC 4.1.2.14). Catalysed by 2-dehydro-3-deoxyphosphogluconate aldolase / (4S)-4-hydroxy-2-oxoglutarate aldolase: B0W48_17180.

[Glycine cleavage system (module M00621, complete in this genome)]
1. Glycine + Lipoylprotein <=> [Protein]-S8-aminomethyldihydrolipoyllysine + CO2 (R03425, EC 1.4.4.2). Catalysed by glycine cleavage system P protein (glycine dehydrogenase): B0W48_05200.
2. [Protein]-S8-aminomethyldihydrolipoyllysine + Tetrahydrofolate <=> Dihydrolipoylprotein + 5,10-Methylenetetrahydrofolate + Ammonia (R04125, EC 2.1.2.10). Catalysed by glycine cleavage system T protein (aminomethyltransferase): B0W48_05210.
3. Dihydrolipoylprotein => Lipoylprotein. Dihydrolipoylprotein + NAD+ <=> Lipoylprotein + NADH + H+ (R03815, EC 1.8.1.4). Catalysed by dihydrolipoyl dehydrogenase: B0W48_10580, B0W48_12280.
4. From the substrate of step 2: Glycine + Tetrahydrofolate => Ammonia + 5,10-Methylenetetrahydrofolate. Glycine + Tetrahydrofolate + NAD+ <=> 5,10-Methylenetetrahydrofolate + Ammonia + CO2 + NADH + H+ (R01221, EC 1.4.1.27). Catalysed by glycine cleavage system P protein (glycine dehydrogenase): B0W48_05200; dihydrolipoyl dehydrogenase: B0W48_10580, B0W48_12280; glycine cleavage system T protein (aminomethyltransferase): B0W48_05210.

[Serine biosynthesis, glycerate-3P => serine (module M00020, complete in this genome)]
1. 3-Phospho-D-glycerate => 3-Phosphonooxypyruvate. 3-Phospho-D-glycerate + NAD+ <=> 3-Phosphonooxypyruvate + NADH + H+ (R01513, EC 1.1.1.95). Catalysed by D-3-phosphoglycerate dehydrogenase / 2-oxoglutarate reductase: B0W48_11790.
2. 3-Phosphonooxypyruvate => O-Phospho-L-serine. O-Phospho-L-serine + 2-Oxoglutarate <=> 3-Phosphonooxypyruvate + L-Glutamate (R04173, EC 2.6.1.52). Catalysed by phosphoserine aminotransferase: B0W48_17010.
3. O-Phospho-L-serine => L-Serine. O-Phospho-L-serine + H2O <=> L-Serine + Orthophosphate (R00582, EC 3.1.3.3). Catalysed by phosphoserine phosphatase: B0W48_04160.

[Cysteine biosynthesis, serine => cysteine (module M00021, complete in this genome)]
1. L-Serine => O-Acetyl-L-serine. L-Serine + Acetyl-CoA <=> O-Acetyl-L-serine + CoA (R00586, EC 2.3.1.30). Catalysed by serine O-acetyltransferase: B0W48_04225, B0W48_18585, B0W48_18605.
2. O-Acetyl-L-serine + Hydrogen sulfide => L-Cysteine. O-Acetyl-L-serine + Hydrogen sulfide <=> L-Cysteine + Acetate (R00897, EC 2.5.1.47). Catalysed by cysteine synthase: B0W48_14530.

[Phosphate acetyltransferase-acetate kinase pathway, acetyl-CoA => acetate (module M00579, complete in this genome)]
1. Acetyl-CoA <=> Acetyl phosphate. Acetyl-CoA + Orthophosphate <=> CoA + Acetyl phosphate (R00230, EC 2.3.1.8). Catalysed by phosphate acetyltransferase: B0W48_16080.
2. Acetyl phosphate <=> Acetate. ATP + Acetate <=> ADP + Acetyl phosphate (R00315, EC 2.7.2.1). Catalysed by acetate kinase: B0W48_16085.

[Reductive pentose phosphate cycle (Calvin cycle) (module M00165, partly present)]
1. CO2 + D-Ribulose 1,5-bisphosphate => 3-Phospho-D-glycerate. Reaction R00024.
2. 3-Phospho-D-glycerate <=> 3-Phospho-D-glyceroyl phosphate. Reaction R01512 (B0W48_04505), as in step 3 of module M00002.
3. 3-Phospho-D-glyceroyl phosphate <=> D-Glyceraldehyde 3-phosphate. Reaction R01061 (B0W48_14640, B0W48_17175), as in step 2 of module M00002.
4. D-Glyceraldehyde 3-phosphate <=> Glycerone phosphate. Reaction R01015 (B0W48_19925), as in step 1 of module M00002.
5. D-Glyceraldehyde 3-phosphate + Glycerone phosphate <=> D-Fructose 1,6-bisphosphate. D-Fructose 1,6-bisphosphate <=> Glycerone phosphate + D-Glyceraldehyde 3-phosphate (R01068, EC 4.1.2.13). Catalysed by fructose-bisphosphate aldolase, class II: B0W48_04500.
6. D-Fructose 1,6-bisphosphate => D-Fructose 6-phosphate. D-Fructose 1,6-bisphosphate + H2O <=> D-Fructose 6-phosphate + Orthophosphate (R00762, EC 3.1.3.11). Catalysed by fructose-1,6-bisphosphatase I: B0W48_05875.
7. D-Fructose 6-phosphate + D-Glyceraldehyde 3-phosphate <=> D-Erythrose 4-phosphate + D-Xylulose 5-phosphate. Reaction R01067 (B0W48_11820), as in step 8 of module M00004.
8. D-Erythrose 4-phosphate + Glycerone phosphate => Sedoheptulose 1,7-bisphosphate. Sedoheptulose 1,7-bisphosphate <=> Glycerone phosphate + D-Erythrose 4-phosphate (R01829, EC 4.1.2.13). Catalysed by fructose-bisphosphate aldolase, class II: B0W48_04500.
9. From the product of step 7: D-Erythrose 4-phosphate + D-Fructose 6-phosphate <=> Sedoheptulose 7-phosphate + D-Glyceraldehyde 3-phosphate. Reaction R08575 (B0W48_11045), as in step 7 of module M00004.
10. From the product of step 8: Sedoheptulose 1,7-bisphosphate => Sedoheptulose 7-phosphate. Reaction R01845.
11. Sedoheptulose 7-phosphate + D-Glyceraldehyde 3-phosphate <=> D-Ribose 5-phosphate + D-Xylulose 5-phosphate. Reaction R01641 (B0W48_11820), as in step 6 of module M00004.
12. D-Ribose 5-phosphate <=> D-Ribulose 5-phosphate. Reaction R01056 (B0W48_11795), as in step 5 of module M00004.
13. From the product of step 11: D-Xylulose 5-phosphate <=> D-Ribulose 5-phosphate. Reaction R01529 (B0W48_06405), as in step 4 of module M00004.
14. D-Ribulose 5-phosphate => D-Ribulose 1,5-bisphosphate. ATP + D-Ribulose 5-phosphate <=> ADP + D-Ribulose 1,5-bisphosphate (R01523, EC 2.7.1.19). Catalysed by phosphoribulokinase: B0W48_05325.

[Formaldehyde assimilation, serine pathway (module M00346, partly present)]
1. Glycine => L-Serine. 5,10-Methylenetetrahydrofolate + Glycine + H2O <=> Tetrahydrofolate + L-Serine (R00945, EC 2.1.2.1). Catalysed by glycine hydroxymethyltransferase: glyA (B0W48_04935).
2. L-Serine => Hydroxypyruvate. Reaction R00588.
3. Hydroxypyruvate => D-Glycerate. D-Glycerate + NAD+ <=> Hydroxypyruvate + NADH + H+ (R01388, EC 1.1.1.29). Catalysed by glycerate dehydrogenase: B0W48_10745.
4. D-Glycerate => 2-Phospho-D-glycerate. Reaction R08572.
5. 2-Phospho-D-glycerate <=> Phosphoenolpyruvate. Reaction R00658 (B0W48_12170), as in step 5 of module M00002.
6. Phosphoenolpyruvate => Oxaloacetate. Orthophosphate + Oxaloacetate <=> H2O + Phosphoenolpyruvate + CO2 (R00345, EC 4.1.1.31). Catalysed by phosphoenolpyruvate carboxylase: B0W48_00265.
7. Oxaloacetate <=> (S)-Malate. Reaction R00342 (B0W48_10625), as in step 10 of module M00009.
8. (S)-Malate => L-Malyl-CoA. Reaction R01256.
9. L-Malyl-CoA <=> Glyoxylate. Reaction R00473.
10. Glyoxylate => Glycine. Reaction R00588.

[Further reactions]
  Acetyl-CoA => Malonyl-CoA. ATP + Acetyl-CoA + HCO3- <=> ADP + Orthophosphate + Malonyl-CoA (R00742, EC 6.4.1.2). Catalysed by acetyl-CoA carboxylase, biotin carboxylase subunit: B0W48_09845; acetyl-CoA carboxylase carboxyl transferase subunit alpha: B0W48_13610; acetyl-CoA carboxylase carboxyl transferase subunit beta: B0W48_13295; acetyl-CoA carboxylase biotin carboxyl carrier protein: B0W48_09840.
  3-Hydroxypropionyl-CoA => Propenoyl-CoA. 3-Hydroxypropionyl-CoA <=> Propenoyl-CoA + H2O (R03045, EC 4.2.1.17). Catalysed by 3-hydroxyacyl-CoA dehydrogenase / enoyl-CoA hydratase / 3-hydroxybutyryl-CoA epimerase: B0W48_19765; 3-hydroxyacyl-CoA dehydrogenase / enoyl-CoA hydratase / 3-hydroxybutyryl-CoA epimerase / enoyl-CoA isomerase: B0W48_08240.
  Crotonoyl-CoA <=> (S)-3-Hydroxybutanoyl-CoA. (S)-3-Hydroxybutanoyl-CoA <=> Crotonoyl-CoA + H2O (R03026, EC 4.2.1.17). Catalysed by 3-hydroxyacyl-CoA dehydrogenase / enoyl-CoA hydratase / 3-hydroxybutyryl-CoA epimerase: B0W48_19765; 3-hydroxyacyl-CoA dehydrogenase / enoyl-CoA hydratase / 3-hydroxybutyryl-CoA epimerase / enoyl-CoA isomerase: B0W48_08240.
  (S)-3-Hydroxybutanoyl-CoA <=> Acetoacetyl-CoA. (S)-3-Hydroxybutanoyl-CoA + NAD+ <=> Acetoacetyl-CoA + NADH + H+ (R01975, EC 1.1.1.35). Catalysed by 3-hydroxyacyl-CoA dehydrogenase / enoyl-CoA hydratase / 3-hydroxybutyryl-CoA epimerase: B0W48_19765; 3-hydroxyacyl-CoA dehydrogenase / enoyl-CoA hydratase / 3-hydroxybutyryl-CoA epimerase / enoyl-CoA isomerase: B0W48_08240.
  Acetoacetyl-CoA <=> Acetyl-CoA. 2 Acetyl-CoA <=> CoA + Acetoacetyl-CoA (R00238, EC 2.3.1.9). Catalysed by acetyl-CoA C-acetyltransferase: B0W48_16455, B0W48_16835.
  Pyruvate => Phosphoenolpyruvate. ATP + Pyruvate + H2O <=> AMP + Phosphoenolpyruvate + Orthophosphate (R00199, EC 2.7.9.2). Catalysed by pyruvate, water dikinase: B0W48_01625.
  alpha-D-Glucose => alpha-D-Glucose 6-phosphate. ATP + alpha-D-Glucose <=> ADP + alpha-D-Glucose 6-phosphate (R01786, EC 2.7.1.2). Catalysed by glucokinase: B0W48_17195.
  Hydrogen peroxide => Oxygen. 2 Hydrogen peroxide <=> Oxygen + 2 H2O (R00009, EC 1.11.1.6). Catalysed by catalase: B0W48_02980.
  D-Glycerate => 3-Phospho-D-glycerate. ATP + D-Glycerate <=> ADP + 3-Phospho-D-glycerate (R01514, EC 2.7.1.31). Catalysed by D-glycerate 3-kinase: B0W48_00600.
  (S)-Malate <=> Pyruvate. (S)-Malate + NAD+ <=> Pyruvate + CO2 + NADH + H+ (R00214, EC 1.1.1.38). Catalysed by malate dehydrogenase (oxaloacetate-decarboxylating): B0W48_16585.
  Acetate => Acetyl-CoA. ATP + Acetate + CoA <=> AMP + Diphosphate + Acetyl-CoA (R00235, EC 6.2.1.1). Catalysed by acetyl-CoA synthetase: B0W48_11965.
  10-Formyltetrahydrofolate => 5,10-Methenyltetrahydrofolate. 5,10-Methenyltetrahydrofolate + H2O <=> 10-Formyltetrahydrofolate + H+ (R01655, EC 3.5.4.9). Catalysed by methylenetetrahydrofolate dehydrogenase (NADP+) / methenyltetrahydrofolate cyclohydrolase: B0W48_13350.
  5,10-Methenyltetrahydrofolate => 5,10-Methylenetetrahydrofolate. 5,10-Methylenetetrahydrofolate + NADP+ <=> 5,10-Methenyltetrahydrofolate + NADPH (R01220, EC 1.5.1.5). Catalysed by methylenetetrahydrofolate dehydrogenase (NADP+) / methenyltetrahydrofolate cyclohydrolase: B0W48_13350.
  3-Oxopropanoate => Acetyl-CoA. 3-Oxopropanoate + CoA + NAD+ <=> Acetyl-CoA + CO2 + NADH + H+ (R00705, EC 1.2.1.18, 1.2.1.27). Catalysed by malonate-semialdehyde dehydrogenase (acetylating) / methylmalonate-semialdehyde dehydrogenase: B0W48_16830.
  3-Oxopropanoate => Acetyl-CoA. 3-Oxopropanoate + CoA + NADP+ <=> Acetyl-CoA + CO2 + NADPH + H+ (R00706, EC 1.2.1.18). Catalysed by malonate-semialdehyde dehydrogenase (acetylating) / methylmalonate-semialdehyde dehydrogenase: B0W48_16830.
  Oxaloacetate => Phosphoenolpyruvate. ATP + Oxaloacetate <=> ADP + Phosphoenolpyruvate + CO2 (R00341, EC 4.1.1.49). Catalysed by phosphoenolpyruvate carboxykinase (ATP): B0W48_08900.
  (S)-Malate <=> Pyruvate + CO2. (S)-Malate + NADP+ <=> Pyruvate + CO2 + NADPH + H+ (R00216, EC 1.1.1.40). Catalysed by malate dehydrogenase (oxaloacetate-decarboxylating)(NADP+): B0W48_06485.
  D-Ribose 5-phosphate <=> 5-Phospho-alpha-D-ribose 1-diphosphate. ATP + D-Ribose 5-phosphate <=> AMP + 5-Phospho-alpha-D-ribose 1-diphosphate (R01049, EC 2.7.6.1). Catalysed by ribose-phosphate pyrophosphokinase: B0W48_04735, B0W48_19185.
  Pyruvate => Acetyl-CoA. Pyruvate + CoA + NAD+ <=> Acetyl-CoA + CO2 + NADH + H+ (R00209, EC 1.2.1.104). Catalysed by pyruvate dehydrogenase E1 component: B0W48_10570; dihydrolipoyl dehydrogenase: B0W48_10580, B0W48_12280; pyruvate dehydrogenase E2 component (dihydrolipoyllysine-residue acetyltransferase): aceF (B0W48_10575).
  Crotonoyl-CoA => Butanoyl-CoA. Butanoyl-CoA + NAD+ <=> Crotonoyl-CoA + NADH + H+ (R01171, EC 1.3.1.44). Catalysed by enoyl-[acyl-carrier protein] reductase / trans-2-enoyl-CoA reductase (NAD+): B0W48_03870.
  2-Oxoglutarate => Succinyl-CoA. 2-Oxoglutarate + CoA + NAD+ <=> Succinyl-CoA + CO2 + NADH + H+ (R08549, EC 1.2.1.105). Catalysed by 2-oxoglutarate dehydrogenase E1 component: B0W48_17430; dihydrolipoyl dehydrogenase: B0W48_10580, B0W48_12280; 2-oxoglutarate dehydrogenase E2 component (dihydrolipoamide succinyltransferase): B0W48_17425.
  alpha-D-Glucose 6-phosphate <=> beta-D-Fructose 6-phosphate (R02740, EC 5.3.1.9). Catalysed by glucose-6-phosphate isomerase: B0W48_14985.
  L-Serine => Ammonia + Pyruvate. L-Serine <=> Pyruvate + Ammonia (R00220, EC 4.3.1.17, 4.3.1.19). Catalysed by L-serine dehydratase: B0W48_15105; threonine dehydratase: B0W48_06655.
  Formaldehyde => Formate. S-Formylglutathione + H2O <=> Formate + Glutathione (R00527, EC 3.1.2.12). Catalysed by S-formylglutathione hydrolase: B0W48_03290.
  Formaldehyde => Formate. S-(Hydroxymethyl)glutathione + NAD+ <=> S-Formylglutathione + NADH + H+ (R06983, EC 1.1.1.284). Catalysed by S-(hydroxymethyl)glutathione dehydrogenase / alcohol dehydrogenase: B0W48_03295.

[Modules complete in this genome]
  Serine biosynthesis, glycerate-3P => serine (M00020)
  Cysteine biosynthesis, serine => cysteine (M00021)
  Citrate cycle, first carbon oxidation, oxaloacetate => 2-oxoglutarate (M00010)
  Citrate cycle, second carbon oxidation, 2-oxoglutarate => oxaloacetate (M00011)
  Glyoxylate cycle (M00012)
  Glycolysis, core module involving three-carbon compounds (M00002)
  Pentose phosphate pathway (Pentose phosphate cycle) (M00004)
  PRPP biosynthesis, ribose-5P => PRPP (M00005)
  Pentose phosphate pathway, oxidative phase, glucose-6P => ribulose-5P (M00006)
  Pentose phosphate pathway, non-oxidative phase, fructose-6P => ribose-5P (M00007)
  Entner-Doudoroff pathway, glucose-6P => glyceraldehyde-3P + pyruvate (M00008)
  Citrate cycle (TCA cycle, Krebs cycle) (M00009)
  Glycine cleavage system (M00621)
  Phosphate acetyltransferase-acetate kinase pathway, acetyl-CoA => acetate (M00579)
  CAM (Crassulacean acid metabolism), dark (M00168)
  Pyruvate oxidation, pyruvate => acetyl-CoA (M00307)
  Methylcitrate cycle (M00982)
